Pantothenate and CoA biosynthesis - Helicobacter pylori P12
KEGG pathway hpp00770
Organism: Helicobacter pylori P12 (Prokaryotes > Bacteria > Campylobacterota > Helicobacter)
Projected from a reference pathway through KEGG orthologs, so not all of it need apply to this organism.
Class: Metabolism > Metabolism of cofactors and vitamins

Coenzyme A biosynthesis, pantothenate => CoA (module M00120, complete in this genome)
1) Pantothenate => D-4'-Phosphopantothenate. ATP + Pantothenate <=> ADP + D-4'-Phosphopantothenate (R03018, EC 2.7.1.33). Catalysed by type III pantothenate kinase: HPP12_0862.
2) D-4'-Phosphopantothenate => (R)-4'-Phosphopantothenoyl-L-cysteine. CTP + D-4'-Phosphopantothenate + L-Cysteine <=> CMP + Diphosphate + (R)-4'-Phosphopantothenoyl-L-cysteine (R04231, EC 6.3.2.5). Catalysed by phosphopantothenoylcysteine decarboxylase / phosphopantothenate---cysteine ligase: dfp (HPP12_0847).
3) (R)-4'-Phosphopantothenoyl-L-cysteine => Pantetheine 4'-phosphate. (R)-4'-Phosphopantothenoyl-L-cysteine <=> Pantetheine 4'-phosphate + CO2 (R03269, EC 4.1.1.36). Catalysed by phosphopantothenoylcysteine decarboxylase / phosphopantothenate---cysteine ligase: dfp.
4) Pantetheine 4'-phosphate <=> Dephospho-CoA. ATP + Pantetheine 4'-phosphate <=> Diphosphate + Dephospho-CoA (R03035, EC 2.7.7.3). Catalysed by pantetheine-phosphate adenylyltransferase: HPP12_1453.
5) Dephospho-CoA => CoA. ATP + Dephospho-CoA <=> ADP + CoA (R00130, EC 2.7.1.24). Catalysed by dephospho-CoA kinase: HPP12_0838.

Pantothenate biosynthesis, valine/L-aspartate => pantothenate (module M00119, partly present)
1) L-Valine <=> 3-Methyl-2-oxobutanoic acid. L-Valine + 2-Oxoglutarate <=> 3-Methyl-2-oxobutanoic acid + L-Glutamate (R01214, EC 2.6.1.42). Catalysed by branched-chain amino acid aminotransferase: ilvE (HPP12_1446).
2) 3-Methyl-2-oxobutanoic acid => 2-Dehydropantoate. 5,10-Methylenetetrahydrofolate + 3-Methyl-2-oxobutanoic acid + H2O <=> Tetrahydrofolate + 2-Dehydropantoate (R01226, EC 2.1.2.11). Catalysed by 3-methyl-2-oxobutanoate hydroxymethyltransferase: panB (HPP12_0386).
3) 2-Dehydropantoate <=> (R)-Pantoate. Reaction R02472. No gene is listed for this step.
4) New starting compound: L-Aspartate => beta-Alanine. L-Aspartate <=> beta-Alanine + CO2 (R00489, EC 4.1.1.11). Catalysed by aspartate 1-decarboxylase: panD (HPP12_0030).
5) (R)-Pantoate + beta-Alanine => Pantothenate. ATP + (R)-Pantoate + beta-Alanine <=> AMP + Diphosphate + Pantothenate (R02473, EC 6.3.2.1). Catalysed by pantoate--beta-alanine ligase: panC (HPP12_0006).

Further reactions
  CoA + Apo-[acyl-carrier protein] => Acyl-carrier protein + Adenosine 3',5'-bisphosphate. CoA + Apo-[acyl-carrier protein] <=> Adenosine 3',5'-bisphosphate + Acyl-carrier protein (R01625, EC 2.7.8.7). Catalysed by holo-[acyl-carrier protein] synthase: acpS (HPP12_0814).
  (S)-2-Acetolactate => (R)-2,3-Dihydroxy-3-methylbutanoate. (R)-2,3-Dihydroxy-3-methylbutanoate + NADP+ <=> (S)-2-Acetolactate + NADPH + H+ (R04439, EC 1.1.1.86). Catalysed by ketol-acid reductoisomerase: ilvC (HPP12_1582).
  Pantetheine => Pantetheine 4'-phosphate. ATP + Pantetheine <=> ADP + Pantetheine 4'-phosphate (R02971, EC 2.7.1.33). Catalysed by type III pantothenate kinase: HPP12_0862.
  N-((R)-Pantothenoyl)-L-cysteine => (R)-4'-Phosphopantothenoyl-L-cysteine. ATP + N-((R)-Pantothenoyl)-L-cysteine <=> ADP + (R)-4'-Phosphopantothenoyl-L-cysteine (R04391, EC 2.7.1.33). Catalysed by type III pantothenate kinase: HPP12_0862.

Modules complete in this genome
  Coenzyme A biosynthesis, pantothenate => CoA (M00120)
